One subsystem of AGORA2 Escherichia coli P0304777 9, a genome-scale metabolic model of Escherichia coli P0304777 9, version 2.01: 11 reactions and 21 genes.

reaction | equation | compartment | EC | gene rule | PMID
glutamate racemase | D-Glutamate <-> L-glutamate | cytosol | 5.1.1.3 | 1116170.3.4174.peg | -
4-aminobutyrate transaminase | 4-Aminobutanoate + 2-Oxoglutarate <-> L-glutamate + Succinic semialdehyde | cytosol | 2.6.1.19 | ECP03047779_RS07445 or ECP03047779_RS14110 | -
L-Alanine Transaminase | 2-Oxoglutarate + L-alanine <-> L-glutamate + Pyruvate | cytosol | 2.6.1.2 | 1116170.3.2409.peg | -
Glutamine Synthetase | ATP + L-glutamate + Ammonium -> ADP + L-glutamine + H+ + phosphate | cytosol | 6.3.1.2 | 1116170.3.4063_18.peg | -
glutaminase | L-glutamine + H2O -> L-glutamate + Ammonium | cytosol | 1.4.1.13, 1.4.7.1, 3.5.1.2, 3.5.1.38, 4.3.3.6, 6.3.4.2, 6.3.5.2, 6.3.5.4, 6.3.5.5 | 1116170.3.1654.peg or 1116170.3.488.peg | -
Glutamate Decarboxylase | L-glutamate + H+ -> 4-Aminobutanoate + CO2 | cytosol | 4.1.1.15 | ECP03047779_RS18575 or ECP03047779_RS18580 or ECP03047779_RS24425 or ECP03047779_RS08260 or ECP03047779_RS08255 | -
glutamate dehydrogenase (NADP) | L-glutamate + H2O + NADP+ <-> 2-Oxoglutarate + H+ + NADPH + Ammonium | cytosol | 1.4.1.4 | 1116170.3.1885_8.peg | -
L-Glutamate:NADP+ oxidoreductase (transaminating) | 2 L-glutamate + NADP+ <-> 2-Oxoglutarate + L-glutamine + H+ + NADPH | cytosol | 1.4.1.13 | ECP03047779_RS17235 and (ECP03047779_RS17240 or ECP03047779_RS13960) | -
glutamate synthase (NADH2) | 2-Oxoglutarate + L-glutamine + H+ + NADH -> 2 L-glutamate + NAD+ | cytosol | 1.4.1.13 | 1116170.3.2565_2.peg or 1116170.3.3015_2.peg or 1116170.3.3387_1.peg or 1116170.3.3388_2.peg | -
1-pyrroline-5-carboxylate dehydrogenase | 1-Pyrroline-5-carboxylate + 2 H2O + NAD+ -> L-glutamate + H+ + NADH | cytosol | 1.5.1.12 | ECP03047779_RS05605 | -
1-pyrroline-5-carboxylate dehydrogenase | L-Glutamate 5-semialdehyde + H2O + NAD+ -> L-glutamate + 2 H+ + NADH | cytosol | 1.5.1.12 | ECP03047779_RS05605 | -

Subsystem: Glutamate metabolism